One subsystem of AGORA2 Escherichia coli KTE214, a genome-scale metabolic model of Escherichia coli KTE214, version 2.01: 572 reactions and 115 genes.

1. Demand for ATP, Cytosolic
   ATP + H2O -> ADP + H+ + phosphate  (cytosol)

2. DNA replication
   -> DNA replication  (cytosol)
   Genes: (WP_000918851.1 or A173_RS18350 or WP_001244105.1 or A173_RS03515) and A173_RS03795 and A173_RS00285 and A173_RS22965 and (A173_RS24045 or A173_RS21930 or WP_000290834.1) and unknown gene and A173_RS16830 and A173_RS19020 and A173_RS07005 and unknown gene and (A173_RS00295 or WP_001298010.1) and unknown gene and (WP_001281253.1 or A173_RS07800) and A173_RS14295 and unknown gene and (WP_000059111.1 or A173_RS00280) and A173_RS23650 and unknown genes and (A173_RS12930 or WP_001304419.1) and A173_RS17470 and A173_RS03710

3. Protein biosynthesis
   -> Protein biosynthesis  (cytosol)
   Genes: A173_RS19095 and A173_RS02425 and A173_RS02210 and A173_RS02400 and A173_RS02435 and unknown gene and A173_RS02395 and A173_RS02430 and A173_RS10525 and A173_RS02335 and A173_RS02355 and (A173_RS21540 or A173_RS04930) and A173_RS21190 and A173_RS01085 and A173_RS02390 and A173_RS10520 and A173_RS02320 and A173_RS02330 and A173_RS10535 and A173_RS16820 and (A173_RS22960 or A173_RS18245) and A173_RS15515 and A173_RS17220 and A173_RS00275 and unknown gene and A173_RS02205 and A173_RS09820 and A173_RS01080 and A173_RS05900 and unknown gene and A173_RS19840 and unknown gene and A173_RS11135 and A173_RS02790 and A173_RS02445 and A173_RS06160 and A173_RS21175 and A173_RS22680 and A173_RS22690 and (WP_000004425.1 or A173_RS02480) and A173_RS08360 and A173_RS06580 and A173_RS20905 and A173_RS09770 and A173_RS15680 and A173_RS00715 and A173_RS03080 and A173_RS21180 and A173_RS02360 and A173_RS02310 and A173_RS14345 and A173_RS19000 and A173_RS06145 and A173_RS22685 and A173_RS02410 and A173_RS02380 and A173_RS02405 and A173_RS02385 and A173_RS02020 and A173_RS10540 and A173_RS19830 and A173_RS02350 and A173_RS02325 and A173_RS02340 and A173_RS02975 and A173_RS00720 and A173_RS10530 and A173_RS02315 and (A173_RS18250 or A173_RS02420) and A173_RS02795 and A173_RS03520 and A173_RS02365 and A173_RS07055 and A173_RS02980 and A173_RS02345 and A173_RS02375 and A173_RS02370

4. RNA transcription
   -> RNA transcription  (cytosol)
   Genes: A173_RS06345 and unknown gene and A173_RS22670 and unknown genes and A173_RS06155 and A173_RS02440 and A173_RS07360 and A173_RS03565 and (A173_RS03060 or WP_001031057.1) and (A173_RS00270 or WP_000239730.1) and (A173_RS03510 or WP_000437380.1) and A173_RS22675

Boundary reactions, cytosol, leaves the system: 4-Hydroxy-benzyl alcohol; 5-deoxyribose; 5-Methylthio-D-ribose; S-Adenosyl-4-methylthio-2-oxobutanoate; glycolaldehyde; Hydroquinone; Sodium; Biotin; 5-Deoxyadenosine; glycine betaine; KDO(2)-lipid IV(A) with laurate; teichuronic acid (GlcA + GalNac, 45 repeating unit); [ThiS protein].

Boundary reactions, cytosol, both ways: 4,5-dihydroxy-2,3-pentanedione; Produced biomass; 5,6-Dimethylbenzimidazole; Sulfur; Thiocarboxy-[ThiS protein].

Boundary reactions, extracellular space, both ways: 1,5-Diaminopentane; 1-hydroxy S-ibuprofen; 1-hydroxy S-ibuprofen-glucuronide; 1-OH-midazolam-glucuronide; 1-OH-midazolam; 2-Dehydro-3-deoxy-D-gluconate; 2-Demethylmenaquinone 8; 2-hydroxy-atorvastatin-acid / ortho-hydroxy-atorvastatin acid; 2-hydroxy-atorvastatin-acyl-glucuronide; 2-hydroxy-atorvastatin-lactone / ortho-hydroxy-atorvastatin lactone; 2-hydroxy-atorvastatin-lactone-glucuronide; 2-hydroxy-S-ibuprofen; 2-hydroxy S-ibuprofen-glucuronide; 2-Hydroxyphenylacetate; 2-Oxobutanoate; 2-Hydroxycarbamazepine; 2-Hydroxy Carbamazepine Glucuronide; 2-Hydroxymetronidazole; 2-Hydroxymetronidazole Glucuronide; 3-hydroxy S-ibuprofen; 3-hydroxy S-ibuprofen-glucuronide; 3-methoxy-acetaminophen; 3-Hydroxycarbamazepine; 3-Hydroxy Carbamazepine Glucuronide; 3-Hydroxydesloratadine; 3-Hydroxydesloratadine Glucuronide; 3-Hydroxy N-Desethylamiodarone (3-Hydroxy_MDEA) (M8); 3-Hydroxy N-Desethylamiodarone Glucuronide (3-Hydroxy_MDEA_Glc) (M15); 3-Hydroxymorphinan; 3-Hydroxymorphinan O-Glucuronide; 4-Aminobutanoate; 4-Aminobenzoate; 4-Dehydroxytempol; 4-Dehydroxytempol 1-O-Glucuronide; 4-OH-midazolam-glucuronide; 4-Hydroxydiclofenac; 4-Hydroxydiclofenac Glucuronide; 4-Hydroxybenzyl Ketoprofen; 4-Hydroxybenzyl Ketoprofen Glucuronide; 4-Hydroxy Levamisole (M1); 4-Hydroxy Levamisole Glucuronide; 4-Hydroxymethamphetamine; 4-Hydroxymethamphetamine Glucuronide; 4-Hydroxypropanolol; 4-Hydroxypropranolol Glucuronide; 4-Hydroxytriazolam; 4-Hydroxy Triazolam Glucuronide; 4-Hydroxyvoriconazole; 4-Hydroxyvoriconazole Glucuronide; 4-OH-midazolam; 5-Aminosalicylic Acid (Mesalamine); 5-Fluorouracil; 5-Methyltetrahydrofolate; 5-Hydroxy-Sulfapyridine; 5-Hydroxy-Sulfapyridine-O-Glucuronide; 5-hydroxy-fluvastatin; 5-hydroxy-fluvastatin-glucuronide; 6-beta-OH-gliclazide; 6-beta-OH-gliclazide-glucuronide; 6-hydroxy-fluvastatin; 6-hydroxy-fluvastatin-glucuronide; 7-beta-OH-gliclazide; 7-beta-OH-gliclazide-glucuronide; 7-Dehydrochenodeoxycholate; 3alpha,12alpha-Dihydroxy-7-oxo-5beta-cholanate; 7-hydroxy-Efavirenz; 7-hydroxy-Efavirenz Glucuronide; 8,14-Dihydroxyefavirenz; 8,14-Dihydroxyefavirenz Glucuronide; 8-hydroxy-Efavirenz; 8-hydroxy-Efavirenz Glucuronide; chenodeoxycholate; L-cysteate(1-); N-Hydroxylated Phenacetin; N-Hydroxylated Phenacetin Glucuronide; R-6-Hydroxywarfarin; R-6-Hydroxywarfarin Glucuronate; R-7-Hydroxywarfarin; R-7-Hydroxy Warfarin Glucuronate; R-8-Hydroxywarfarin; R-8-Hydroxywarfarin Glucuronate; S-4-Hydroxywarfarin; S-4-Hydroxywarfarin Glucuronate; S-6-Hydroxywarfarin; S-6-Hydroxywarfarin Glucuronate; Acetate; N-Acetyl-5-Aminosalicylic Acid; Acetyl 4-Aminobenzoylglycine; Acetyl 4-Aminobenzoylglycine Glucuronide; Acetoacetate; Acetaldehyde; N-acetyl-D-glucosamine; N-Acetylisoniazid; acetaminophen/ paracetamol; Acetaminophen Glucuronide; Acetaminophen glucuronide; Adenosine; Adenosylcobalamin; 2-Oxoglutarate; D-alanine; L-alanine; L-alanyl-L-aspartate; L-alanyl-L-glutamine; L-alanyl-L-glutamate; L-alanylglycine; L-alanyl-L-histidine; L-alanyl-L-leucine; L-alanyl-L-threonine; Allantoin; 4-Hydroxyalprazolam; 4-Hydroxyalprazolam Glucuronide; Alpha-Hydroxyalprazolam; Alpha-Hydroxyalprazolam Glucuronide; Desmethylalfentanil (AM14); Desmethylalfentanil Glucuronide (AM14 Glucuronide); AM1c (cyclosporine); AM1c-glucuronide (cyclosporine); N-(4-Hydroxyphenyl)Propanamide (AM5); N-(4-Hydroxyphenyl)Propanamide Glucuronide (AM5 Glucuronide); Desmethylnoralfentanil (AM6); Desmethylnoralfentanil Glucuronide (AM6 Glucuronide); Amiodarone; Carboxylamiodarone (M12); Carboxylamiodarone Glucuronide (M19); Amiodarone Glucuronide (M16); 4-Aminobenzoylglycine; 4-Aminobenzoylglycine Glucuronide; Oxidation Product Of M3 M6; Amantadine M6 Glucuronide; L-arabinose; Arbutin; L-arginine; L-asparagine; L-aspartate; atorvastatin-acid; atorvastatin-acyl-glucuronide / G2; atorvastatin-ether-glucuronide -G1; atorvastatin-lactone; atorvastatin-lactone-ether-glucuronide / G3; (Bis-(P-Hydroxyphenyl)-Pyridyl-2-Methane; Bis-(P-Hydroxy-Phenyl)-Pyridyl-2-Methane Glucuronide; BILR 355; BILR M10; BILR M12; BILR M14; BILR M15; BILR M16; BILR M7; Bosentan; Bosentan Glucuronide.

Boundary reactions, extracellular space, both ways: Biotin; Butyrate; butanesulfonate; benzoate; Benzoic Acid Glucuronide; Benzamide; calcium(2+); S-carboxy ibuprofen; S-carboxy ibuprofen glucuronide; Cob(I)alamin; Cob(II)alamin; Carbamazepine; Carbamazepine Glucuronide; Cadmium; CD6168; CD6168 Glucuronide; cellobiose; L-cysteinylglycine; Chloramphenicol; Chloramphenicol 3-Glucuronide; Choline; Cholate; Citrate; Chloride; Celecoxib; Carboxycelecoxib; Carboxycelecoxib Glucuronide; Celecoxib Glucuronide; Clopidogrel Carboxylic Acid; Clopidogrel Acyl-Beta-D-Glucuronide; Carbon dioxide; Co2+; L-Carnitine; cerivastatin-M1; cerivastatin-M23; cytosine; crotonobetaine; Cu2+; cerivastatin-M1-glucuronide; cerivastatin-M23-glucuronide; Cytidine; Deaminated Amiodarone (M5); Deaminated Amiodarone Glucuronide (M14); 2-deoxyadenosine; Diclofenac; Diclofenac Acyl Glucuronide; deoxycholic acid; Deoxycytidine; Di-N-Desethylamiodarone (DDEA); Di-N-Desethylamiodarone Glucuronide Conjugate (DDEA_Glc); Desmethylastemizole; Desmethylastemozole Glucuronide; Gemcitabine; 2,2-Difluorodeoxyuridine; glycochenodeoxycholate; Deoxyguanosine; 5,6-Dihydro-5-fluorouracil; Digoxin; Digoxin 16-Glucuronide; Deoxyinosine; Deleobuvir; Deleobuvir Glucuronide; Dimethylamine; Dimethyl sulfide; Dimethyl sulfoxide; 5-O-Desmethyl Donepezil; 6-O-Desmethyldonepezil; Donepezil Metabolite M11; Donepezil Metabolite M12; Donepezil Metabolite M13; Donepezil Metabolite M14; Donepezil Metabolite M9; Etravarine Dihydroxylated (M4, M5, M6); Etravarine Dihydroxylated Glucuronide; Dihydroxyvoriconazole; Dihydroxyvoriconazole Glucuronide; 2-deoxy-D-ribose; Deoxyuridine; Dextrorphan; Dextrorphan O-Glucuronide; Efavirenz; Efavirenz Glucuronide; Eltrombopag; Eltrombopag Glucuronide (M2); Eltrombopag M3 (Glucuronide Conjugate); Eltrombopag M4 (Glucuronide Conjugate); Estradiol c; 17beta-estradiol 3-glucosiduronic acid; Estriol c; 16-Glucuronide-estriol; Estrone cytosol; estrone 3-glucosiduronic acid; Ethanolamine; ethanesulfonate; Ethanol; Ezetimibe; Ezetimibe Glucuronide; formaldehyde; 5-Fluorocytosine; Fe2+; Fe3+; Ferrichrome; Folate; Formate; D-Fructose; D-Fructuronate; L-Fucose 1-phosphate; Fumarate; fluvastatin; fluvstatin-glucuronide; des-isopropyl-dihydro-fluvastatin-tetranor; des-isopropyl-dihydro-fluvastatin-tetranor-glucuronide; D-Glucose 6-phosphate; D-Galactose; D-Galactarate; D-Galactonate; galactitol; D-Galacturonate; D-Glucosamine; gamma-butyrobetaine; glycocholate; glucuronide-conjugate of 3-methoxy-acetaminophen; D-glucose; D-gluconate; D-glucarate(2-); D-glucuronate; L-glutamine; Galantamine; Galantamine Glucuronide; L-glutamate; Glycine; Glycyl-L-asparagine; Glycyl-L-aspartate; glycine betaine; Glycerol; Glycerol 3-phosphate; glycolate; Gly-Cys; Glycyl-L-glutamine; Glycyl-L-glutamate; Glycylleucine; Glycyl-L-methionine; Glycylphenylalanine; Glycylproline; Glycyl-L-tyrosine; Gemfibrozil; Gemfibrozil 1-O-Beta-Glucuronide; Gemfibrozil M1 (4-Ring Hydroxylated Metabolite); Gemfibrozil M2 (Benzyl Alcohol Metabolite); Gemfibrozil M3 (Benzoic Acid Metabolite).

Boundary reactions, extracellular space, both ways: M3 Glucuronide; M2 Glucuronide; M1 Glucuronide; Guanosine; glucuronide-thiomethyl-acetaminophen conjugate; proton; Hydrogen; Water; Hexadecanoate (n-C16:0); hexanesulfonate; Hg2+; L-histidine; Hesperetin; Hesperetin 3,7-Diglucuronide; Hesperetin 3-O-Glucuronide (Aglycone Of Hesperidin); Hesperetin 3-O-Sulfate; Hesperetin 3-O-Glucuronide 7-Sulfate; Hesperetin 7-O-Glucuronide (Aglycone Of Hesperidin); Hesperetin 7-O-Sulfate; Hesperetin 7-O-Glucuronide 3-Sulfate; Hypoxanthine; ibuprofen-S; ibuprofen acyl glucuronide; L-Idonate; L-isoleucine; Indomethacin; Indomethacin Glucuronide; indole-3-acetate; Indole; Inosine; Indinavir; Indanyl Glucuronide M1; Isethionic acid; Isoniazid; Isosorbide 5-Mononitrate; Isosorbide 5-Mononitrate 2-Beta-D-Glucuronide; potassium; Ketoprofen (2-(3-Benzoylphenyl)Propionic Acid); Ketoprofen Glucuronide; D-lactate; L-lactate; Lactulose; Lactose; L-leucine; Losartan-E3174/ losartan-M6; Losartan; Losartan-N1-glucuronide; Losartan-M4 (glucuronide derivative); Losartan-N2-glucuronide / Losartan-M7; L-lysine; L-malate; Maltose; Maltohexaose; maltotriose; D-Mannose; D-Mannose 6-phosphate; mannotriose (beta-1,4); Midazolam; Midazolam Glucuronide; Midazolam-Glucuronide; methanol; D-Methionine; L-methionine; L-methionyl-L-alanine; L-methionine-R-sulfoxide; L-Methionine Sulfoxide; magnesium; Misonidazole; Misonidazole Glucuronide; Mn2+; D-Mannitol; 3-(n-Morpholino)Propanesulfonic Acid; Menaquinone 7; Menaquinone 8; Morphine; Morphine 3-Glucuronide; Morphine 6-Glucuronide; methanesulfonate; Metronidazole; Metronidazole Beta-D-Glucuronide; Sodium; Nicotinate; Nicotinamide; Ammonium; NMN; Nitrite; Nitrate; Nisoldipine (M5); Nisoldipine (M5) Glucuronide; Norverapamil; Norverapamil Glucuronide; O2; octadecanoate (n-C18:0); O-Desmethylepigalantamine; O-Desmethylepigalantamine Glucuronide; O-Desmethylgalantamine; O-Desmethylgalantamine Glucuronide; Etravarine Monohydroxylated (M1, M2, M3); Etravarine Monohydroxylated Glucuronide (M7); P-Hydroxyphenobarbital; Phenobarbital O-Glucuronide; Ornithine; oxalate(2-); phenylacetate; Lead; p-Cresol; L-phenylalanine; Protoheme; p-hydroxyphenylpropionic acid; 3-(3-Hydroxyphenyl)Propionate Glucuronide; Phenacetin Glucuronide; hydrogenphosphate; Pimelate; (R)-Pantothenate; Propionate; Diphosphate; Phenylpropanoate; L-proline; Probenecid; Probenecid Acyl Beta-D-Glucuronide; Prontosil; Prontosil Glucuronide; Propranolol; Propranolol Glucuronide; Paroxetine Mi; Paroxetine Mii; Paroxetine Mii Glucuronide; Paroxetine Mi Glucuronide; Putrescine; pitavastatin; pitavastatin-glucuronide; pravastatin; pravastatin glucuronide; Pyridoxamine; Pyridoxal; Pyridoxine; R406; Lactam N-Glucuronide Of R406; R529; Glucuronide R529; R788 (Fostamatinib); Regorafenib; regorafenib-N-ß-glucuronide; Repaglinide; Repaglinide Acyl-Beta-D-Glucuronide; D-ribose; Riboflavin; L-Rhamnose; SKF 104557 (N-Despropyl Ropinirole); SKF 104557 Carbamyl Glucuronide.

Boundary reactions, extracellular space, both ways: SKF 96990; SKF 96990 Glucuronide; Hydroxy Ropinirole; SKF 89124 Glucuronide; rosuvastatin; rosuvastatin-glucuronide; Salicin; Sb-611855 (Intermediate Of M3); Sb_Y (Intermediate Of M4); D-glucitol; SCH 488128; SCH 57871; SCH 57871 Glucuronide; selenate; selenite; D-serine; L-serine; Nw 1689 (N-Dealkylated Safinamide); Nw 1689 Acyl Glucuronide; Sulfathiazole; Sulfathiazole Glucuronide; Siroheme; simvastatin-acyl-glucuronide; 2-Sulfamoylacetylphenol; 2-Sulfamoylacetylphenol Glucuronide; simvastatin dihydroxy acid form; SN-38; SN38 glucuronide; sulfate; Spermidine; Sulfinpyrazone; Sulfinpyrazone Glucuronide; Sulfinpyrazone Sulfone; Sulfinpyrazone Sulfone Glucuronide; Sitagliptin; Sitagliptin M3 (Ether Glucuronide Conjugate Of A Hydroxylated Derivative); Sitagliptin M4 (N-Carbomyl Glucuronide Conjugate); Stachyose; Succinate; Sucrose; sulfoacetate; D-Tagaturonate; N-(2-Methyl-3-Chlorophenyl)-Anthranilic Acid; Taurine; taurocholate; taurochenodeoxycholate; Taurodeoxycholic acid; Troglitazone; Troglitazone Glucuronide; 5,6,7,8-Tetrahydrofolate; Thiamin; L-threonine; thiomethyl-sulphoxide-conjugate-acetaminophen; Thymidine; Tolfenamic Acid; Tolfenamic Acid 1A; Tolfenamic Acid 1B; Tolfenamic Acid 1X; Tolfenamic Acid 2; Tolfenamic Acid 2A; Tolfenamic Acid 3; Tolfenamic Acid 4; N-(2-Hydroxymethyl-3-Chlorophenyl)-Anthranilic Acid; N-(2-Hydroxymethyl-3-Chloro-4-Hydroxyphenyl)-Anthranilic Acid; N-(2-Formyl-3-Chlorophenyl) Anthranilic Acid; N-(2-Methyl-3- Chloro-4-Hydroxyphenyl)-Anthranilic Acid; Tolfenamic Acid M4A; N-(2-Methyl-3-Chloro-5-Hydroxyphenyl)-Anthranilic Acid; Tolfenamic Acid M5A; Tolfenamic Acid M5B; N-(2-Carboxy-3-Chlorophenyl)-Anthranilic Acid; N-(2-Methyl-3-Chloro-4-Metoxyphenyl)-Anthranilic Acid; Telmisartan; Telmisartan Glucuronide; trimethylamine; thiomethyl-conjugate-acetaminophen; Trimethylamine N-oxide; Tolcapone; Tolcapone N-Acetyl Amino Metabolite; Tolcapone N-Acetyl Amino Glucuronide; Tolcapone Amine Derivative; Tolcapone Amine Glucuronide; Tolcapone 3-Beta-D-Glucuronide; Tempol 1-O-Glucuronide And 4-O-Glucoside; Tempol 4-O-Glucoside; Tempol 4-O-Glucuronide; Tempol Hydroxylamine; Trehalose; L-tryptophan; thiomethyl-sulphoxide-acetaminophen-glucuronide; thiosulfate(2-); tetradecanoate (n-C14:0); L-tyrosine; uracil; Uridine; L-valine; Xanthine; xanthosine; aldehydo-D-xylose; Zinc.

Subsystem: Exchange/demand reaction